Carnitine shuttle (peroxisomal) in Homo sapiens
Subsystem of MALME_3M (SysBioChalmers/EnzymeConstrained_humanModels), a genome-scale metabolic model of Homo sapiens. It holds 8 reactions and 7 genes.

reaction | equation | compartment | EC | gene rule | PMID
HMR_3027 | L-carnitine [cytosol] + malonyl-carnitin [peroxisome] ⇌ L-carnitine [peroxisome] + malonyl-carnitin [cytosol] | several | - | - | 14598172, 18406340, 6361812, 8132483, 1735445, 1988962, 2351134, 2355017, 7892212
HMR_3028 | CoA + malonyl-carnitin ⇌ L-carnitine + malonyl-CoA | peroxisome | 2.3.1.21 | CPT1A or CPT1C or CPT1B | 1735445, 1988962, 2355017, 6361812, 7892212
HMR_3029 | L-carnitine [cytosol] + O-acetylcarnitine [peroxisome] ⇌ L-carnitine [peroxisome] + O-acetylcarnitine [cytosol] | several | - | CRAT | 14598172, 1735445, 18406340, 1988962, 2351134, 2355017, 6361812, 7892212, 8132483
HMR_3030 | CoA + O-acetylcarnitine ⇌ acetyl-CoA + L-carnitine | peroxisome | 2.3.1.7 | CRAT | 2351134, 12562770, 14598172, 6361812, 8132483
HMR_3033 | L-carnitine [cytosol] + L-octanoylcarnitine [peroxisome] ⇌ L-carnitine [peroxisome] + L-octanoylcarnitine [cytosol] | several | - | SLC25A20 or SLC25A29 | 14598172, 18406340, 6361812, 8132483, 1735445, 1988962, 2351134, 2355017, 7892212
HMR_3034 | CoA + L-octanoylcarnitine ⇌ L-carnitine + octanoyl-CoA | peroxisome | 2.3.1.137 | CROT | 1735445, 1988962, 2355017, 6361812, 7892212
HMR_3035 | L-carnitine [cytosol] + O-propanoylcarnitine [peroxisome] ⇌ L-carnitine [peroxisome] + O-propanoylcarnitine [cytosol] | several | - | SLC25A20 or SLC25A29 | -
HMR_3037 | CoA + O-propanoylcarnitine ⇌ L-carnitine + propanoyl-CoA | peroxisome | 2.3.1.137 | CRAT | 2351134, 12562770

Genes: CPT1A, CPT1C, CPT1B, CRAT, SLC25A20, SLC25A29, CROT